# Cardiolipin Biosynthesis CL(20:2(11Z,14Z)/18:0/16:1(9Z)/20:5(5Z,8Z,11Z,14Z,17Z)) (PW239935)

Organism: Homo sapiens
Category: Metabolic

## Summary
Cardiolipin (CL) is an important component of the inner mitochondrial membrane where it constitutes about 20% of the total lipid composition. It is essential for the optimal function of numerous enzymes that are involved in mitochondrial energy metabolism (Wikipedia). Cardiolipin biosynthesis occurs mainly in the mitochondria, but there also exists an alternative synthesis route for CDP-diacylglycerol that takes place in the endoplasmic reticulum. This second route may supplement this pathway. All membrane-localized enzymes are coloured dark green in the image. First, dihydroxyacetone phosphate (or glycerone phosphate) from glycolysis is used by the cytosolic enzyme glycerol-3-phosphate dehydrogenase [NAD(+)] to synthesize sn-glycerol 3-phosphate. Second, the mitochondrial outer membrane enzyme glycerol-3-phosphate acyltransferase esterifies an acyl-group to the sn-1 position of sn-glycerol 3-phosphate to form 1-acyl-sn-glycerol 3-phosphate (lysophosphatidic acid or LPA). Third, the enzyme 1-acyl-sn-glycerol-3-phosphate acyltransferase converts LPA into phosphatidic acid (PA or 1,2-diacyl-sn-glycerol 3-phosphate) by esterifying an acyl-group to the sn-2 position of the glycerol backbone. PA is then transferred to the inner mitochondrial membrane to continue cardiolipin synthesis. Fourth, magnesium-dependent phosphatidate cytidylyltransferase catalyzes the conversion of PA into CDP-diacylglycerol. Fifth, CDP-diacylglycerol--glycerol-3-phosphate 3-phosphatidyltransferase synthesizes phosphatidylglycerophosphate (PGP). Sixth, phosphatidylglycerophosphatase and protein-tyrosine phosphatase dephosphorylates PGP to form phosphatidylglycerol (PG). Last, cardiolipin synthase catalyzes the synthesis of cardiolipin by transferring a phosphatidyl group from a second CDP-diacylglycerol to PG. It requires a divalent metal cation cofactor.

## Reactions among these elements
1. Dihydroxyacetone phosphate + NADH => Glycerol 3-phosphate + NAD; catalyst: Glycerol-3-phosphate dehydrogenase [NAD(+)], cytoplasmic (GPD1)
2. Eicosadienoyl-CoA + Glycerol 3-phosphate => Coenzyme A + LysoPA(20:2(11Z,14Z)/0:0); catalyst: Glycerol-3-phosphate acyltransferase (GPAM)

## Proteins
Glycerol-3-phosphate dehydrogenase [NAD(+)], cytoplasmic (GPD1, P21695); 1-Acyl-sn-glycerol-3-phosphate acyltransferase epsilon (AGPAT5, Q9NUQ2); Phosphatidate cytidylyltransferase 2 (CDS2, O95674); CDP-diacylglycerol--glycerol-3-phosphate 3-phosphatidyltransferase, mitochondrial (PGS1, Q32NB8); Phosphatidylglycerophosphatase and protein-tyrosine phosphatase 1 (PTPMT1, Q8WUK0); Cardiolipin synthase (CRLS1, Q9UJA2); Glycerol-3-phosphate acyltransferase

## Genes in the diagram
GPAM

## Metabolites
CDP-DG(16:1(9Z)/20:5(5Z,8Z,11Z,14Z,17Z)); Coenzyme A; Cytidine monophosphate; Cytidine triphosphate; Dihydroxyacetone phosphate; Eicosadienoyl-CoA; Glycerol 3-phosphate; Hydrogen Ion; LysoPA(20:2(11Z,14Z)/0:0); NAD; NADH; PA(20:2(11Z,14Z)/18:0); PG(16:0/16:0); Phosphate; Pyrophosphate; Stearoyl-CoA; Water

## References
PMID 16678169, PMID 21173190, PMID 22409430, PMID 16460752